One subsystem of The Consensus Genome-Scale Metabolic Model of Yeast (hongzhonglu/digital_cell_course), a genome-scale metabolic model of Saccharomyces cerevisiae S288C: 8 reactions and 9 genes.

reaction | equation | compartment | EC | gene rule | PMID
mannose-1-phosphate guanylyltransferase | D-mannose 1-phosphate + GTP + H+ → diphosphate + GDP-alpha-D-mannose | cytoplasm | 2.7.7.13 | PSA1 [YDL055C] | -
phosphomannomutase | D-mannose 1-phosphate ⇌ D-mannose 6-phosphate | cytoplasm | 5.4.2.8 | SEC53 [YFL045C] | -
mannose-6-phosphate isomerase | D-mannose 6-phosphate ⇌ D-fructose 6-phosphate | cytoplasm | 5.3.1.8 | PMI40 [YER003C] | -
6-phosphofructo-2-kinase | ATP + D-fructose 6-phosphate → ADP + beta-D-fructose 2,6-bisphosphate + H+ | cytoplasm | 2.7.1.105 | PFK26 [YIL107C] or PFK27 [YOL136C] | -
fructose-2,6-bisphosphate 2-phosphatase | beta-D-fructose 2,6-bisphosphate + H2O → D-fructose 6-phosphate + phosphate | cytoplasm | 3.1.3.46 | YLR345W or FBP26 [YJL155C] | -
fructose-1-phosphate kinase | ATP + D-fructose 1-phosphate → ADP + D-fructose 1,6-bisphosphate + H+ | cytoplasm | - | - | -
ATP:D-fructose-6-phosphate 2-phosphotransferase | ATP + beta-D-Fructose 6-phosphate → ADP + beta-D-fructose 2,6-bisphosphate + H+ | cytoplasm | 2.7.1.105, 3.1.3.46 | YLR345W | -
D-glyceraldehyde kinase | ATP + D-glyceraldehyde → ADP + glyceraldehyde 3-phosphate + H+ | cytoplasm | 2.7.1.28 | DAK1 [YML070W] or DAK2 [YFL053W] | -

Subsystem: Fructose and mannose metabolism